7-(3-amino-3-carboxypropyl)-wyosine biosynthesis in Thalassiosira pseudonana
Subsystem of 16bestgem Thalassiosira pseudonana, a genome-scale metabolic model of Thalassiosira pseudonana. It holds 4 reactions and 7 genes.

1. RXN-14517
   S-adenosyl-L-methionine + guanine37 in tRNAPhe -> an N1-methylguanine37 in tRNAPhe + S-adenosyl-L-homocysteine + H+  (cytosol)
   Genes: (THAPSDRAFT_268027 and THAPSDRAFT_22685) or (THAPSDRAFT_268027) or (THAPS_35230)

2. RXN-14516
   pyruvate + S-adenosyl-L-methionine + an N1-methylguanine37 in tRNAPhe -> 4-demethylwyosine37 in tRNAPhe + L-methionine + 5'-deoxyadenosine + CO2 + H2O  (cytosol)
   Genes: THAPS_13378

3. RXN-14518
   S-adenosyl-L-methionine + 4-demethylwyosine37 in tRNAPhe -> S-methyl-5'-thioadenosine + 7-[(3S)-3-amino-3-carboxypropyl]-4-demethylwyosine37 in tRNAPhe + H+  (cytosol)
   Genes: (THAPSDRAFT_262512 and THAPSDRAFT_23751) or (THAPSDRAFT_262512) or (THAPSDRAFT_23751)

4. RXN-14519
   S-adenosyl-L-methionine + 7-[(3S)-3-amino-3-carboxypropyl]-4-demethylwyosine37 in tRNAPhe -> S-adenosyl-L-homocysteine + 7-[(3S)-(3-amino-3-carboxypropyl)]-wyosine37 in tRNAPhe + H+  (cytosol)
   Genes: (THAPSDRAFT_262512 and THAPSDRAFT_23751) or (THAPSDRAFT_25799) or (THAPSDRAFT_23751) or (THAPSDRAFT_262512)